Lysine biosynthesis in Sphingomonas sp.
Subsystem of Sphingomonas_sp__MAG_02__testmultiplegenomes_RAST_fbamodel_SEED_model (TheMEMOLab/SalmonMicrobialGenomeAtlas_SMGA), a genome-scale metabolic model of Sphingomonas sp.. It holds 12 reactions and 12 genes.
The model file names no subsystems; reactions are grouped by the subsystem or pathway that their identifiers have in BiGG, VMH, KEGG or MetaCyc, so a group may be only a fragment of its pathway.

- L-2-Amino-6-oxopimelate => H2O + H+ + tetrahydrodipicolinate in the cytosol_0. rxn03012 (EC 3.5.99.-), encoded by unknown gene.
- H2O + Succinyl-CoA + tetrahydrodipicolinate => CoA + N-Succinyl-L-2-amino-6-oxopimelate in the cytosol_0. Succinyl CoA 2 3 4 5 tetrahydropyridine 2 6 dicarboxylate N succinyltransferase (EC 2.3.1.117), encoded by Sphingomonas_sp._MAG_02__testmultiplegenomes.RAST.CDS.586.
- N-Succinyl-L-2-amino-6-oxopimelate + L-Glutamate => 2-Oxoglutarate + N-Succinyl-L-2,6-diaminopimelate in the cytosol_0. N Succinyl L 2 6 diaminoheptanedioate 2 oxoglutarate amino transferase (EC 2.6.1.17), encoded by unknown gene.
- H2O + N-Succinyl-L-2,6-diaminopimelate <=> Succinate + LL-2,6-Diaminopimelate in the cytosol_0. N-Succinyl-LL-2,6-diaminoheptanedioate amidohydrolase (EC 3.5.1.18), encoded by Sphingomonas_sp._MAG_02__testmultiplegenomes.RAST.CDS.1237 or (Sphingomonas_sp._MAG_02__testmultiplegenomes.RAST.CDS.15 or Sphingomonas_sp._MAG_02__testmultiplegenomes.RAST.CDS.102).
- LL-2,6-Diaminopimelate <=> meso-2,6-Diaminopimelate in the cytosol_0. LL-2,6-Diaminoheptanedioate 2-epimerase (EC 5.1.1.7), encoded by Sphingomonas_sp._MAG_02__testmultiplegenomes.RAST.CDS.1055.
- ATP + meso-2,6-Diaminopimelate + UDP-N-acetylmuramoyl-L-alanyl-D-glutamate => ADP + Phosphate + H+ + UDP-N-acetylmuramoyl-L-alanyl-D-gamma-glutamyl-meso-2-6-diaminopimelate in the cytosol_0. UDP N acetylmuramoyl L alanyl D glutamate L meso 2 6 diaminoheptanedioate gamma ligase ADP forming (EC 6.3.2.13), encoded by Sphingomonas_sp._MAG_02__testmultiplegenomes.RAST.CDS.2031.
- ATP + Ala-Ala + UDP-N-acetylmuramoyl-L-alanyl-D-gamma-glutamyl-meso-2-6-diaminopimelate => ADP + Phosphate + H+ + UDP-N-acetylmuramoyl-L-alanyl-D-glutamyl-6-carboxy-L-lysyl-D-alanyl- D-alanine in the cytosol_0. UDP N acetylmuramoyl L alanyl D glutamyl meso 2 6 diaminoheptanedioate D alanyl D alanine ligaseADP forming (EC 6.3.2.10, 6.3.2.15), encoded by Sphingomonas_sp._MAG_02__testmultiplegenomes.RAST.CDS.2030.
- H+ + meso-2,6-Diaminopimelate => CO2 + L-Lysine in the cytosol_0. meso 2 6 diaminoheptanedioate carboxy lyase L lysine forming (EC 4.1.1.20), encoded by Sphingomonas_sp._MAG_02__testmultiplegenomes.RAST.CDS.1771 or Sphingomonas_sp._MAG_02__testmultiplegenomes.RAST.CDS.3488 or Sphingomonas_sp._MAG_02__testmultiplegenomes.RAST.CDS.3639.
- NADP + tetrahydrodipicolinate <=> NADPH + H+ + Dihydrodipicolinate in the cytosol_0. 2,3,4,5-Tetrahydrodipicolinate:NADP+ oxidoreductase (EC 1.3.1.26), encoded by Sphingomonas_sp._MAG_02__testmultiplegenomes.RAST.CDS.2220.
- H2O + NADP + tetrahydrodipicolinate <=> NADPH + H+ + (2S,4S)-4-Hydroxy-2,3,4,5-tetrahydrodipicolinate in the cytosol_0. 2,3,4,5-tetrahydrodipicolinate:NADP+ 4-oxidoreductase, encoded by Sphingomonas_sp._MAG_02__testmultiplegenomes.RAST.CDS.2220.
- Pyruvate + L-Aspartate4-semialdehyde <=> H2O + H+ + (2S,4S)-4-Hydroxy-2,3,4,5-tetrahydrodipicolinate in the cytosol_0. L-aspartate-4-semialdehyde hydro-lyase [adding pyruvate and cyclizing; (2S,4S)-4-hydroxy-2,3,4,5-tetrahydrodipicolinate-forming] (EC 4.3.3.7), encoded by Sphingomonas_sp._MAG_02__testmultiplegenomes.RAST.CDS.308.
- H2O + NAD + tetrahydrodipicolinate <=> NADH + H+ + (2S,4S)-4-Hydroxy-2,3,4,5-tetrahydrodipicolinate in the cytosol_0. 2,3,4,5-tetrahydrodipicolinate:NAD+ 4-oxidoreductase (EC 1.17.1.8), encoded by Sphingomonas_sp._MAG_02__testmultiplegenomes.RAST.CDS.2220.

Genes: Sphingomonas_sp._MAG_02__testmultiplegenomes.RAST.CDS.1055, Sphingomonas_sp._MAG_02__testmultiplegenomes.RAST.CDS.2031, Sphingomonas_sp._MAG_02__testmultiplegenomes.RAST.CDS.1771, Sphingomonas_sp._MAG_02__testmultiplegenomes.RAST.CDS.3488, Sphingomonas_sp._MAG_02__testmultiplegenomes.RAST.CDS.3639, Sphingomonas_sp._MAG_02__testmultiplegenomes.RAST.CDS.2030, Sphingomonas_sp._MAG_02__testmultiplegenomes.RAST.CDS.586, Sphingomonas_sp._MAG_02__testmultiplegenomes.RAST.CDS.2220, Sphingomonas_sp._MAG_02__testmultiplegenomes.RAST.CDS.1237, Sphingomonas_sp._MAG_02__testmultiplegenomes.RAST.CDS.15, Sphingomonas_sp._MAG_02__testmultiplegenomes.RAST.CDS.102, Sphingomonas_sp._MAG_02__testmultiplegenomes.RAST.CDS.308